One subsystem of KBase model GCF_000012765.1, a genome-scale metabolic model of Mycoplasma capricolum subsp. capricolum ATCC 27343: 5 reactions and 3 genes.
The model file names no subsystems; reactions are grouped by the subsystem or pathway that their identifiers have in BiGG, VMH, KEGG or MetaCyc, so a group may be only a fragment of its pathway.

1. Cadmium-translocating P-type ATPase, EC 3.6.3.3, 3.6.3.46, 3.A.3.-.-
   H2O [cytosol] + ATP [cytosol] + Cd2+ [cytosol] => ADP [cytosol] + Phosphate [cytosol] + H+ [cytosol] + Cd2+ [extracellular space]
   Genes: MCAP_RS01235

2. phosphate-transporting ATPase, EC 3.6.3.27, 3.A.1.7.-, 7.3.2.1
   H2O [cytosol] + ATP [cytosol] + Phosphate [extracellular space] <=> ADP [cytosol] + 2 Phosphate [cytosol] + H+ [cytosol]
   Genes: pstA [MCAP_RS02445] and pstB [MCAP_RS02440]

3. ATP phosphohydrolase (ferric-ion-transporting), EC 3.6.3.30, 7.2.2.e
   H2O [cytosol] + ATP [cytosol] + fe3 [extracellular space] => ADP [cytosol] + Phosphate [cytosol] + H+ [cytosol] + fe3 [cytosol]

4. Mercury (Hg+2) ABC transporter
   H2O [cytosol] + ATP [cytosol] + Hg2+ [cytosol] => ADP [cytosol] + Phosphate [cytosol] + H+ [cytosol] + Hg2+ [extracellular space]
   Genes: MCAP_RS01235

5. Hydrogen sulfide oxidation
   Sulfate + H+ => 2 O2 + H2S  (cytosol)

Genes: MCAP_RS01235, pstA, pstB

Subsystem: Inorganic Ion Transport and Metabolism